PHAs Metabolism in an organism or community that the file does not name
Subsystem of SRR9205843.asm1 (Gibbons-Lab/2021_microbiome_course_data), a genome-scale metabolic model of an organism or community that the file does not name. It holds 95 reactions and 3 genes.
The model file names no subsystems; reactions are grouped by the subsystem or pathway that their identifiers have in BiGG, VMH, KEGG or MetaCyc, so a group may be only a fragment of its pathway.

- (R)-3-Hydroxyoctanoyl-[acyl-carrier protein] + CoA <=> Acyl carrier protein + (R)-Hydroxyoctanoyl-CoA in the cytosol. 3 Hydroxyacyl ACPCoA Transacylase, no gene assigned.
- (R)-Hydroxyoctanoyl-CoA <=> H2O + Trans-Oct-2-enoyl-CoA in the cytosol. 3 hydroxyacyl Coa dehydratase   3R  3 hydroxyoctanoyl CoA, encoded by k141_49_40.
- (R)-Hydroxyoctanoyl-CoA + H2O => 3 hydroxyoctanoic acid + CoA + H+ in the cytosol. R hydroxy acyl CoA thioesterase  C80, no gene assigned.
- 3 hydroxyoctanoic acid + ATP + CoA => (R)-Hydroxyoctanoyl-CoA + AMP + Diphosphate in the cytosol. R 3 Hydroxyacid Acyl CoA Synthetase  C80, encoded by k141_18_366.
- 3-Oxooctanoyl-CoA + H+ + NADPH <=> (R)-Hydroxyoctanoyl-CoA + NADP+ in the cytosol. 3R  3 Hydroxyacyl CoANADP oxidoreductase (EC 1.1.1.36), encoded by k141_122_197.
- ATP + (R)-3-Hydroxybutanoate + CoA => (R)-3-Hydroxybutyryl-CoA + AMP + Diphosphate in the cytosol. R 3 Hydroxyacid Acyl CoA Synthetase  C40, encoded by k141_18_366.
- 3-Oxodecanoyl-CoA + H+ + NADPH <=> (R)-Hydroxydecanoyl-CoA + NADP+ in the cytosol. 3R  3 Hydroxyacyl CoANADP oxidoreductase (EC 1.1.1.36), encoded by k141_122_197.
- (R)-Hydroxydecanoyl-CoA <=> Trans-Dec-2-enoyl-CoA + H2O in the cytosol. 3 hydroxyacyl Coa dehydratase   3R  3 hydroxydecanoyl CoA, encoded by k141_49_40.
- (R)-Hydroxydecanoyl-CoA + H2O => 3 hydroxydecanoic acid + CoA + H+ in the cytosol. R hydroxy acyl CoA thioesterase  C100, no gene assigned.
- 3 hydroxydecanoic acid + ATP + CoA => (R)-Hydroxydecanoyl-CoA + AMP + Diphosphate in the cytosol. R 3 Hydroxyacid Acyl CoA Synthetase  C100, encoded by k141_18_366.
- 3 oxo 4Z decenoyl CoA + H+ + NADPH <=> 3 Hydroxy 4Z decenoyl CoA + NADP+ in the cytosol. 3R  3 Hydroxyacyl CoANADP oxidoreductase, encoded by k141_122_197.
- 3 Hydroxy 4Z decenoyl CoA <=> 2 trans 4 cis decadienoyl CoA + H2O in the cytosol. 3 hydroxyacyl Coa dehydratase   R  3 hydroxy  4Z  decenyl CoA, encoded by k141_49_40.
- 3 Hydroxy 4Z decenoyl CoA + H2O => 3 Hydroxy 4Z decenic acid + CoA + H+ in the cytosol. R hydroxy phenyl acyl CoA thioesterase  C101, no gene assigned.
- 3 Hydroxy 4Z decenic acid + ATP + CoA => 3 Hydroxy 4Z decenoyl CoA + AMP + Diphosphate in the cytosol. R 3 Hydroxyacid Acyl CoA Synthetase  C101, encoded by k141_18_366.
- 3-Oxododecanoyl-CoA + H+ + NADPH <=> (R)-3-Hydroxydodecanoyl-CoA + NADP+ in the cytosol. R  Hydroxyacyl CoANADP oxidoreductase, encoded by k141_122_197.
- (R)-3-Hydroxydodecanoyl-CoA <=> Trans-Dodec-2-enoyl-CoA + H2O in the cytosol. 3 hydroxyacyl Coa dehydratase   3R  3 hydroxydodecanoyl CoA, encoded by k141_49_40.
- (R)-3-Hydroxydodecanoyl-CoA + H2O => 3 Hydroxydodecanoic acid + CoA + H+ in the cytosol. R hydroxy acyl CoA thioesterase  C120, no gene assigned.
- 3 Hydroxydodecanoic acid + ATP + CoA => (R)-3-Hydroxydodecanoyl-CoA + AMP + Diphosphate in the cytosol. R 3 Hydroxyacid Acyl CoA Synthetase  C120, encoded by k141_18_366.
- 3 oxo 5Z dodedecenyl CoA + H+ + NADPH <=> (R)-Hydroxydodecanoyl-5-en-CoA + NADP+ in the cytosol. R  Hydroxyacyl CoANADP oxidoreductase, encoded by k141_122_197.
- (R)-Hydroxydodecanoyl-5-en-CoA <=> Trans cis dodedeca 2 5 dienoyl CoA + H2O in the cytosol. 3 hydroxyacyl Coa dehydratase   3R  3 hydroxy  5Z  dodedecenyl CoA, encoded by k141_49_40.
- (R)-Hydroxydodecanoyl-5-en-CoA + H2O => 3 Hydroxydodecanoic 5 en acid + CoA + H+ in the cytosol. R hydroxy acyl CoA thioesterase  C121, no gene assigned.
- 3 Hydroxydodecanoic 5 en acid + ATP + CoA => (R)-Hydroxydodecanoyl-5-en-CoA + AMP + Diphosphate in the cytosol. R 3 Hydroxyacid Acyl CoA Synthetase  C121, encoded by k141_18_366.
- 3 oxo 6Z dodedecenyl CoA + H+ + NADPH <=> 3 hydroxy 6Z dodedecenyl CoA + NADP+ in the cytosol. R  Hydroxyacyl CoANADP oxidoreductase, encoded by k141_122_197.
- 3 hydroxy 6Z dodedecenyl CoA <=> Trans cis dodedec 2 6 dienoyl CoA + H2O in the cytosol. 3 hydroxyacyl Coa dehydratase   R  3 hydroxy  6Z  dodedecenyl CoA, encoded by k141_49_40.
- 3 hydroxy 6Z dodedecenyl CoA + H2O => 3 Hydroxydodecanoic 6 en acid + CoA + H+ in the cytosol. R hydroxy acyl CoA thioesterase  C121d6, no gene assigned.
- 3 Hydroxydodecanoic 6 en acid + ATP + CoA => 3 hydroxy 6Z dodedecenyl CoA + AMP + Diphosphate in the cytosol. R 3 Hydroxyacid Acyl CoA Synthetase  C121d6, encoded by k141_18_366.
- 3-Oxotetradecanoyl-CoA + H+ + NADPH <=> (R)-3-hydroxytetradecanoyl-coa + NADP+ in the cytosol. 3R  3 Hydroxyacyl CoANADP oxidoreductase (EC 1.1.1.36), encoded by k141_122_197.
- (R)-3-hydroxytetradecanoyl-coa <=> H2O + Trans-Tetradec-2-enoyl-CoA in the cytosol. 3 hydroxyacyl Coa dehydratase   3R  3 hydroxytetradecanoyl CoA, encoded by k141_49_40.
- (R)-3-hydroxytetradecanoyl-coa + H2O => 3 Hydroxytetradecanoic acid + CoA + H+ in the cytosol. R hydroxy acyl CoA thioesterase  C140, no gene assigned.
- 3 Hydroxytetradecanoic acid + ATP + CoA => (R)-3-hydroxytetradecanoyl-coa + AMP + Diphosphate in the cytosol. R 3 Hydroxyacid Acyl CoA Synthetase  C140, encoded by k141_18_366.
- 3 oxo 5Z tetradecenyl CoA + H+ + NADPH <=> 3 hydroxy 5Z tetradecenyl CoA + NADP+ in the cytosol. R  Hydroxyacyl CoANADP oxidoreductase, encoded by k141_122_197.
- 3 hydroxy 5Z tetradecenyl CoA <=> H2O + Trans cis tetradeca 2 5 dienoyl CoA in the cytosol. 3 hydroxyacyl Coa dehydratase   3R  3 hydroxy  5Z  tetradecenyl CoA, encoded by k141_49_40.
- 3 hydroxy 5Z tetradecenyl CoA + H2O => 3 hydroxy 5Z tetradecenic acid + CoA + H+ in the cytosol. R hydroxy acyl CoA thioesterase  C141, no gene assigned.
- 3 hydroxy 5Z tetradecenic acid + ATP + CoA => 3 hydroxy 5Z tetradecenyl CoA + AMP + Diphosphate in the cytosol. R 3 Hydroxyacid Acyl CoA Synthetase  C141, encoded by k141_18_366.
- 3 oxo 7Z tetradecenyl CoA + H+ + NADPH <=> (R)-3-hydroxy-cis-myristol-7-eoyl-CoA + NADP+ in the cytosol. R  Hydroxyacyl CoANADP oxidoreductase, encoded by k141_122_197.
- (R)-3-hydroxy-cis-myristol-7-eoyl-CoA <=> H2O + Trans cis tetradeca 2 7 dienoyl CoA in the cytosol. 3 hydroxyacyl Coa dehydratase   3R  3 hydroxy  7Z  tetradecenyl CoA, encoded by k141_49_40.
- (R)-3-hydroxy-cis-myristol-7-eoyl-CoA + H2O => 3 hydroxy cis myristol 7 en + CoA + H+ in the cytosol. R hydroxy acyl CoA thioesterase  C141, no gene assigned.
- 3 hydroxy cis myristol 7 en + ATP + CoA => (R)-3-hydroxy-cis-myristol-7-eoyl-CoA + AMP + Diphosphate in the cytosol. R 3 Hydroxyacid Acyl CoA Synthetase  C141, encoded by k141_18_366.
- 3 oxo 5Z 8Z tetradec dienyl CoA + H+ + NADPH <=> 3 hydroxy 5Z 8Z tetradecedienyl CoA + NADP+ in the cytosol. R  Hydroxyacyl CoANADP oxidoreductase, encoded by k141_122_197.
- 3 hydroxy 5Z 8Z tetradecedienyl CoA <=> H2O + Trans cis cis tetradec 2 5 8 trienoyl CoA in the cytosol. 3 hydroxyacyl Coa dehydratase   3R  3 hydroxy 5Z 8Z  tetradecedienyl CoA, encoded by k141_49_40.
- 3 hydroxy 5Z 8Z tetradecedienyl CoA + H2O => 3 hydroxy 5Z 8Z tetradecedienic acid + CoA + H+ in the cytosol. R hydroxy acyl CoA thioesterase  C142, no gene assigned.
- 3 hydroxy 5Z 8Z tetradecedienic acid + ATP + CoA => 3 hydroxy 5Z 8Z tetradecedienyl CoA + AMP + Diphosphate in the cytosol. R 3 Hydroxyacid Acyl CoA Synthetase  C142, encoded by k141_18_366.
- 3-Oxohexanoyl-CoA + H+ + NADPH <=> (R)-Hydroxyhexanoyl-CoA + NADP+ in the cytosol. 3R  3 Hydroxyacyl CoANADP oxidoreductase (EC 1.1.1.36), encoded by k141_122_197.
- (R)-Hydroxyhexanoyl-CoA <=> H2O + Trans-Hex-2-enoyl-CoA in the cytosol. 3 hydroxyacyl Coa dehydratase   3R  3 hydroxyhexanoyl CoA, encoded by k141_49_40.
- (R)-Hydroxyhexanoyl-CoA + H2O => 3 hydroxyhexanoic acid + CoA + H+ in the cytosol. R hydroxy acyl CoA thioesterase  C60, no gene assigned.
- 3 hydroxyhexanoic acid + ATP + CoA => (R)-Hydroxyhexanoyl-CoA + AMP + Diphosphate in the cytosol. R 3 Hydroxyacid Acyl CoA Synthetase  C60, encoded by k141_18_366.
- 3 oxoheptanoyl CoA + H+ + NADPH <=> 3 Hydroxyheptanoyl CoA + NADP+ in the cytosol. 3R  3 Hydroxyacyl CoANADP oxidoreductase, encoded by k141_122_197.
- 3 Hydroxyheptanoyl CoA <=> H2O + Hep 2 enoyl CoA in the cytosol. 3 hydroxyacyl Coa dehydratase   3R  3 hydroxyheptanoyl CoA, encoded by k141_49_40.
- 3 Hydroxyheptanoyl CoA + H2O => 3 hydroxyheptanoic acid + CoA + H+ in the cytosol. R hydroxy acyl CoA thioesterase  C70, no gene assigned.
- 3 hydroxyheptanoic acid + ATP + CoA => 3 Hydroxyheptanoyl CoA + AMP + Diphosphate in the cytosol. R 3 Hydroxyacid Acyl CoA Synthetase  C70, encoded by k141_18_366.
- 3 Oxononanoyl CoA + H+ + NADPH <=> 3 Hydroxynonanoyl CoA + NADP+ in the cytosol. 3R  3 Hydroxyacyl CoANADP oxidoreductase, encoded by k141_122_197.
- 3 Hydroxynonanoyl CoA <=> H2O + Nona 2 enoyl CoA in the cytosol. 3 hydroxyacyl Coa dehydratase   3R  3 hydroxynonanoyl CoA, encoded by k141_49_40.
- 3 Hydroxynonanoyl CoA + H2O => 3 hydroxynonanoic acid + CoA + H+ in the cytosol. R hydroxy acyl CoA thioesterase  C90, no gene assigned.
- 3 hydroxynonanoic acid + ATP + CoA => 3 Hydroxynonanoyl CoA + AMP + Diphosphate in the cytosol. R 3 Hydroxyacid Acyl CoA Synthetase  C90, encoded by k141_18_366.
- 3 Oxophenyldecanoyl CoA + H+ + NADPH <=> 3 Hydroxyphenyldecanoyl CoA + NADP+ in the cytosol. R  Hydroxyacyl CoANADP oxidoreductase, encoded by k141_122_197.
- 3 Hydroxyphenyldecanoyl CoA <=> H2O + Phenyl deca 2 enoyl CoA in the cytosol. 3 hydroxyacyl Coa dehydratase   3R  3 hydroxyphenyldecanoyl CoA, encoded by k141_49_40.
- 3 Hydroxyphenyldecanoyl CoA + H2O => 3 Hydroxy 10 phenyldecanoic acid + CoA + H+ in the cytosol. R hydroxy phenyl acyl CoA thioesterase  Phenyl C100, no gene assigned.
- 3 Hydroxy 10 phenyldecanoic acid + ATP + CoA => 3 Hydroxyphenyldecanoyl CoA + AMP + Diphosphate in the cytosol. R 3 Hydroxyacid Acyl CoA Synthetase  Phenyl C100, encoded by k141_18_366.
- 3 Oxophenylbutanoyl CoA + H+ + NADPH <=> 3 Hydroxyphenylbutanoyl CoA + NADP+ in the cytosol. R  Hydroxyacyl CoANADP oxidoreductase, encoded by k141_122_197.
- 3 Hydroxyphenylbutanoyl CoA <=> H2O + 4 Phenyl but 2 enoyl CoA in the cytosol. 3 hydroxyacyl Coa dehydratase   3R  3 hydroxyphenylbutanoyl CoA, encoded by k141_49_40.
- 3 Hydroxyphenylbutanoyl CoA + H2O => 3 Hydroxyphenylbutanoic acid + CoA + H+ in the cytosol. R hydroxy phenyl acyl CoA thioesterase  Phenyl C40, no gene assigned.
- 3 Hydroxyphenylbutanoic acid + ATP + CoA => 3 Hydroxyphenylbutanoyl CoA + AMP + Diphosphate in the cytosol. R 3 Hydroxyacid Acyl CoA Synthetase  Phenyl C40, encoded by k141_18_366.
- 3 Oxophenylpentanoyl CoA + H+ + NADPH <=> 3 Hydroxyphenylpentanoyl CoA + NADP+ in the cytosol. R  Hydroxyacyl CoANADP oxidoreductase, encoded by k141_122_197.
- 3 Hydroxyphenylpentanoyl CoA <=> H2O + Phenyl pent 2 enoyl CoA in the cytosol. 3 hydroxyacyl Coa dehydratase   3R  3 hydroxyphenylpentanoyl CoA, encoded by k141_49_40.
- 3 Hydroxyphenylpentanoyl CoA + H2O => 3 Hydroxy 5 phenylpentanoic acic + CoA + H+ in the cytosol. R hydroxy phenyl acyl CoA thioesterase  Phenyl C50, no gene assigned.
- 3 Hydroxy 5 phenylpentanoic acic + ATP + CoA => 3 Hydroxyphenylpentanoyl CoA + AMP + Diphosphate in the cytosol. R 3 Hydroxyacid Acyl CoA Synthetase  Phenyl C50, encoded by k141_18_366.
- 3 Oxophenylhexanoyl CoA + H+ + NADPH <=> 3 Hydroxyphenylhexanoyl CoA + NADP+ in the cytosol. R  Hydroxyacyl CoANADP oxidoreductase, encoded by k141_122_197.
- 3 Hydroxyphenylhexanoyl CoA <=> H2O + Phenyl hexa 2 enoyl CoA in the cytosol. 3 hydroxyacyl Coa dehydratase   3R  3 hydroxyphenylhexanoyl CoA, encoded by k141_49_40.
- 3 Hydroxyphenylhexanoyl CoA + H2O => 3 Hydroxy 6 phenylhexanoic acid + CoA + H+ in the cytosol. R hydroxy phenyl acyl CoA thioesterase  Phenyl C60, no gene assigned.
- 3 Hydroxy 6 phenylhexanoic acid + ATP + CoA => 3 Hydroxyphenylhexanoyl CoA + AMP + Diphosphate in the cytosol. R 3 Hydroxyacid Acyl CoA Synthetase  Phenyl C60, encoded by k141_18_366.
- 3 Oxophenylheptanoyl CoA + H+ + NADPH <=> 3 Hydroxyphenylheptanoyl CoA + NADP+ in the cytosol. R  Hydroxyacyl CoANADP oxidoreductase, encoded by k141_122_197.
- 3 Hydroxyphenylheptanoyl CoA <=> H2O + Phenyl hepta 2 enoyl CoA in the cytosol. 3 hydroxyacyl Coa dehydratase   3R  3 hydroxyphenylheptanoyl CoA, encoded by k141_49_40.
- 3 Hydroxyphenylheptanoyl CoA + H2O => 3 Hydroxy 7 phenylheptanoic acid + CoA + H+ in the cytosol. R hydroxy phenyl acyl CoA thioesterase  Phenyl C70, no gene assigned.
- 3 Hydroxy 7 phenylheptanoic acid + ATP + CoA => 3 Hydroxyphenylheptanoyl CoA + AMP + Diphosphate in the cytosol. R 3 Hydroxyacid Acyl CoA Synthetase  Phenyl C70, encoded by k141_18_366.
- 3 Oxophenyloctanoyl CoA + H+ + NADPH <=> 3 Hydroxyphenyloctanoyl CoA + NADP+ in the cytosol. R  Hydroxyacyl CoANADP oxidoreductase, encoded by k141_122_197.
- 3 Hydroxyphenyloctanoyl CoA <=> H2O + Phenyl octa 2 enoyl CoA in the cytosol. 3 hydroxyacyl Coa dehydratase   3R  3 hydroxyphenyloctanoyl CoA, encoded by k141_49_40.
- 3 Hydroxyphenyloctanoyl CoA + H2O => 3 Hydroxy 8 phenyloctanoic acid + CoA + H+ in the cytosol. R hydroxy phenyl acyl CoA thioesterase  Phenyl C80, no gene assigned.
- 3 Hydroxy 8 phenyloctanoic acid + ATP + CoA => 3 Hydroxyphenyloctanoyl CoA + AMP + Diphosphate in the cytosol. R 3 Hydroxyacid Acyl CoA Synthetase  Phenyl C80, encoded by k141_18_366.
- 3 Oxophenylnonanoyl CoA + H+ + NADPH <=> 3 Hydroxyphenylnonanoyl CoA + NADP+ in the cytosol. R  Hydroxyacyl CoANADP oxidoreductase, encoded by k141_122_197.
- 3 Hydroxyphenylnonanoyl CoA <=> H2O + Phenyl nona 2 enoyl CoA in the cytosol. 3 hydroxyacyl Coa dehydratase   3R  3 hydroxyphenylnonanoyl CoA, encoded by k141_49_40.
- 3 Hydroxyphenylnonanoyl CoA + H2O => 3 Hydroxy 9 phenylnonanoic acid + CoA + H+ in the cytosol. R hydroxy phenyl acyl CoA thioesterase  Phenyl C90, no gene assigned.
- 3 Hydroxy 9 phenylnonanoic acid + ATP + CoA => 3 Hydroxyphenylnonanoyl CoA + AMP + Diphosphate in the cytosol. R 3 Hydroxyacid Acyl CoA Synthetase  Phenyl C90, encoded by k141_18_366.
- 3 Oxo 6 acetylthiohexanoyl CoA + H+ + NADPH <=> 3 Hydroxy 6 acetylthiohexanoyl CoA + NADP+ in the cytosol. R  Hydroxyacyl CoANADP oxidoreductase, encoded by k141_122_197.
- 3 Hydroxy 6 acetylthiohexanoyl CoA <=> 6 acetylthiohex 2 enoyl CoA + H2O in the cytosol. 3 hydroxyacyl Coa dehydratase   3R  3 hydroxy 6 acetylthiohexanoyl CoA, encoded by k141_49_40.
- 3 Hydroxy 6 acetylthiohexanoyl CoA + H2O => 3 Hydroxy 6acetylthiohexanoic acid + CoA + H+ in the cytosol. R hydroxy acetylthio acyl CoA thioesterase  Acetylthio C60, no gene assigned.
- 3 Hydroxy 6acetylthiohexanoic acid + ATP + CoA => 3 Hydroxy 6 acetylthiohexanoyl CoA + AMP + Diphosphate in the cytosol. R 3 Hydroxyacid Acyl CoA Synthetase  Acetylthio C60, encoded by k141_18_366.
- 3 Hydroxyhexadecanoic acid + ATP + CoA => 3 Hydroxyhexadecanoyl CoA + AMP + Diphosphate in the cytosol. R 3 Hydroxyacid Acyl CoA Synthetase  C160, encoded by k141_18_366.
- 3 Hydroxyhexadecanoyl CoA <=> H2O + Trans-Hexadec-2-enoyl-CoA in the cytosol. 3 hydroxyacyl Coa dehydratase   3R  3 hydroxyhexadecanoyl CoA, encoded by k141_49_40.
- 3 Hydroxyhexadecanoyl CoA + H2O => 3 Hydroxyhexadecanoic acid + CoA + H+ in the cytosol. R hydroxy acyl CoA thioesterase  C160, no gene assigned.
- 3 Hydroxypentanoic acid + ATP + CoA => 3 Hydroxpypentoyl CoA + AMP + Diphosphate in the cytosol. R 3 Hydroxyacid Acyl CoA Synthetase  C50, encoded by k141_18_366.
- 3 Hydroxpypentoyl CoA <=> H2O + Pent-2-enoyl-CoA in the cytosol. 3 hydroxyacyl Coa dehydratase   3R  3 hydroxypentanoyl CoA, encoded by k141_49_40.
- 3 Hydroxpypentoyl CoA + H2O => 3 Hydroxypentanoic acid + CoA + H+ in the cytosol. R hydroxy acyl CoA thioesterase  C50, no gene assigned.
- 3 Hydroxy 4 acetylthiobutanoic acid + ATP + CoA => 3 Hydroxy 4 acetylthiobutanyl CoA + AMP + Diphosphate in the cytosol. R 3 Hydroxyacid Acyl CoA Synthetase  Acetylthio C40, encoded by k141_18_366.
- 3 Hydroxy 4 acetylthiobutanyl CoA <=> 4 acetylthiobut 2 enoyl CoA + H2O in the cytosol. 3 hydroxyacyl Coa dehydratase   3R  3 hydroxy 4 acetylthiobutanoyl CoA, encoded by k141_49_40.
- 3 Hydroxy 4 acetylthiobutanyl CoA + H2O => 3 Hydroxy 4 acetylthiobutanoic acid + CoA + H+ in the cytosol. R hydroxy acetylthio acyl CoA thioesterase  Acetylthio C40, no gene assigned.